# Phosphatidylcholine Biosynthesis PC(24:0/20:3(8Z,11Z,14Z)) (PW132993)

Organism: Mus musculus
Category: Metabolic
Propagated by homology from PW015885

## Description
Phosphatidylcholines (PC) are a class of phospholipids that incorporate a phosphocholine headgroup into a diacylglycerol backbone. They are the most abundant phospholipid in eukaryotic cell membranes and has both structural and signalling roles. In eukaryotes, there exist two phosphatidylcholine biosynthesis pathways: the Kennedy pathway and the methylation pathway. The Kennedy pathway begins with the direct phosphorylation of free choline into phosphocholine followed by conversion into CDP-choline and subsequently phosphatidylcholine. It is the major synthesis route in animals. The methylation pathway involves the 3 successive methylations of phosphatidylethanolamine to form phosphatidylcholine. The first reaction of the Kennedy pathway involves the cytosol-localized enzyme choline/ethanolamine kinase catalyzing the conversion of choline into phosphocholine. Second, choline-phosphate cytidylyltransferase, localized to the endoplasmic reticulum membrane, catalyzes the conversion of phosphocholine to CDP-choline. Last, choline/ethanolaminephosphotransferase catalyzes phosphatidylcholine biosynthesis from CDP-choline. It requires either magnesium or manganese ions as cofactors. A parallel Kennedy pathway forms phosphatidylethanolamine from ethanolamine - the only difference being a different enzyme, ethanolamine-phosphate cytidylyltransferase, catalyzing the second step. Phosphatidylethanolamine is also synthesized from phosphatidylserine in the mitochondrial membrane by phosphatidylserine decarboxylase. Phosphatidylethanolamine funnels into the methylation pathway in which phosphatidylethanolamine N-methyltransferase (PEMT) then catalyzes three sequential N-methylation steps to convert phosphatidylethanolamine to phosphatidylcholine. PEMT uses S-adenosyl-L-methionine as a methyl donor.

## Proteins
Ethanolamine-phosphate cytidylyltransferase (Pcyt2, Q922E4); Phosphatidylethanolamine N-methyltransferase (Pemt, Q61907); Phosphatidylethanolamine N-methyltransferase (Pemt, Q8R0I1); Choline-phosphate cytidylyltransferase; Choline/ethanolamine kinase; Choline/EthanolaminePhosphoTransferase

## Genes in the diagram
Chka, Cept1

## Metabolites
Adenosine diphosphate; Adenosine triphosphate; Carbon dioxide; CDP-Choline; CDP-ethanolamine; Choline; Cytidine monophosphate; Cytidine triphosphate; DG(24:0/20:3(8Z,11Z,14Z)/0:0); Ethanolamine; Hydrogen Ion; O-Phosphoethanolamine; PC(24:0/20:3(8Z,11Z,14Z)); PE(24:0/20:3(8Z,11Z,14Z)); PE-NMe(24:0/20:3(8Z,11Z,14Z)); PE-NMe2(24:0/20:3(8Z,11Z,14Z)); Phosphorylcholine; PS(24:0/20:3(8Z,11Z,14Z)); Pyrophosphate; S-Adenosylhomocysteine; S-Adenosylmethionine

## Reactions among these elements
1. Ethanolamine + Adenosine triphosphate => O-Phosphoethanolamine + Adenosine diphosphate + Hydrogen Ion; catalyst: Choline/ethanolamine kinase (Chka)
2. Cytidine triphosphate + O-Phosphoethanolamine => Pyrophosphate + CDP-ethanolamine; catalyst: Ethanolamine-phosphate cytidylyltransferase (Pcyt2)
3. CDP-ethanolamine + DG(24:0/20:3(8Z,11Z,14Z)/0:0) => Cytidine monophosphate + PE(24:0/20:3(8Z,11Z,14Z)); catalyst: Choline/ethanolaminephosphotransferase
4. S-Adenosylmethionine + PE(24:0/20:3(8Z,11Z,14Z)) => S-Adenosylhomocysteine + PE-NMe(24:0/20:3(8Z,11Z,14Z)); catalyst: Phosphatidylethanolamine N-methyltransferase
5. PE-NMe(24:0/20:3(8Z,11Z,14Z)) + S-Adenosylmethionine => PE-NMe2(24:0/20:3(8Z,11Z,14Z)) + S-Adenosylhomocysteine; catalyst: Phosphatidylethanolamine N-methyltransferase
6. S-Adenosylmethionine + PE-NMe2(24:0/20:3(8Z,11Z,14Z)) => S-Adenosylhomocysteine + PC(24:0/20:3(8Z,11Z,14Z)); catalyst: Phosphatidylethanolamine N-methyltransferase
7. Choline + Adenosine triphosphate => Phosphorylcholine + Adenosine diphosphate; catalyst: Choline/ethanolamine kinase (Chka)
8. Phosphorylcholine + Cytidine triphosphate + Hydrogen Ion => CDP-Choline + Pyrophosphate; catalyst: Choline-phosphate cytidylyltransferase (Pcyt1a)
9. CDP-Choline + DG(24:0/20:3(8Z,11Z,14Z)/0:0) => Cytidine monophosphate + Hydrogen Ion + PC(24:0/20:3(8Z,11Z,14Z)); catalyst: Choline/ethanolaminephosphotransferase
10. PS(24:0/20:3(8Z,11Z,14Z)) => PE(24:0/20:3(8Z,11Z,14Z)) + Carbon dioxide; catalyst: Phosphatidylserine decarboxylase